Valine, leucine and isoleucine biosynthesis in Helicobacter pylori PeCan4
Subsystem of 765963.4 (emmamglass/PATHGENN), a genome-scale metabolic model of Helicobacter pylori PeCan4. It holds 7 reactions and 1 gene.
The model file names no subsystems; reactions are grouped by the subsystem or pathway that their identifiers have in BiGG, VMH, KEGG or MetaCyc, so a group may be only a fragment of its pathway.
Identifiers like hpc:HPPC_01675 are KEGG genes, often of other species, which seem to stand in for this genome's matching genes.

reaction | equation | compartment | EC | gene rule | PMID
(R)-2,3-Dihydroxy-3-methylbutanoate:NADP+ oxidoreductase (isomerizing) | (2S)-2-hydroxy-2-methyl-3-oxobutanoate + NADPH + H+ ⇌ (2R)-2,3-dihydroxy-3-methylbutanoate + NADP | cytosol | 1.1.1.86 | hpc:HPPC_01675 | -
(S)-2-Acetolactate methylmutase | (2S)-2-hydroxy-2-methyl-3-oxobutanoate ⇌ 2-Oxo-3-hydroxyisovalerate | cytosol | 1.1.1.86, 5.4.99.3 | hpc:HPPC_01675 | -
(R)-2,3-Dihydroxy-3-methylbutanoate:NADP+ oxidoreductase | NADP + 2,3-Dihydroxy-isovalerate ⇌ NADPH + H+ + 2-Oxo-3-hydroxyisovalerate | cytosol | 1.1.1.86 | hpc:HPPC_01675 | -
(R)-2,3-Dihydroxy-3-methylpentanoate:NADP+ oxidoreductase | 2,3-Dihydroxy-3-methylvalerate + NADP ⇌ NADPH + H+ + (R)-3-Hydroxy-3-methyl-2-oxopentanoate | cytosol | 1.1.1.86 | hpc:HPPC_01675 | -
(S)-2-Aceto-2-hydroxybutanoate:NADP+ oxidoreductase (isomerizing) | 2-Aceto-2-hydroxybutanoate ⇌ (R)-3-Hydroxy-3-methyl-2-oxopentanoate | cytosol | 1.1.1.86, 5.4.99.3 | hpc:HPPC_01675 | -
Pyruvate:2-Oxobutanoate Acetaldehydetransferase (Decarboxylating) | Pyruvate + H+ + 2-Oxobutyrate ⇌ CO2 + 2-Aceto-2-hydroxybutanoate | cytosol | 2.2.1.6 | - | -
(R)-2,3-Dihydroxy-3-methylpentanoate hydro-lyase | 2,3-Dihydroxy-3-methylvalerate → H2O + 3MOP | cytosol | 4.2.1.9 | - | -